v4.1.2 (Halion1/dFBA-Y.lipo): RNA degradation
Organism: Yarrowia lipolytica
3 reactions and 2 genes.

1. enolase (y000366), EC 4.2.1.11
   2-phospho-D-glyceric acid ⇌ H2O + phosphoenolpyruvate  (cytoplasm)
   Genes: YALI0F16819g
   Evidence: PMID 7520111
   KEGG R00658
   Note: Reaction included due to orthology and bidirectional BLAST with S. cerevisiae gene, added by getModelFromHomology

2. phosphofructokinase (y000886), EC 2.7.1.11
   ATP + D-fructose 6-phosphate → ADP + D-fructose 1,6-bisphosphate + H+  (cytoplasm)
   Genes: YALI0D16357g and YALI0D16357g
   Evidence: PMID 3007939
   KEGG R00756
   Note: Reaction included due to bidirectional BLAST with S. cerevisiae gene, added by getModelFromHomology

3. phosphofructokinase (s7p) (y000887), EC 2.7.1.11
   ATP + sedoheptulose 7-phosphate → ADP + H+ + sedoheptulose 1,7-bisphosphate  (cytoplasm)
   Genes: YALI0D16357g and YALI0D16357g
   KEGG R01843
   Note: Reaction included due to bidirectional BLAST with S. cerevisiae gene, added by getModelFromHomology